One subsystem of AGORA2 Escherichia coli KTE112, a genome-scale metabolic model of Escherichia coli KTE112, version 2.01: 23 reactions and 21 genes.

1. Carbamoyl-Phosphate Synthase (Glutamine-Hydrolysing), EC 6.3.5.5
   2 ATP + L-glutamine + H2O + Bicarbonate => 2 ADP + Carbamoyl phosphate + L-glutamate + 2 H+ + phosphate  (cytosol)
   Genes: 1169376.3.68_4.peg or 1169376.3.69_1.peg
   Rhea 18636; KEGG R00575; MetaNetX MNXR96485

2. aspartate carbamoyltransferase, EC 2.1.3.2
   L-aspartate + Carbamoyl phosphate => N-Carbamoyl-L-aspartate + H+ + phosphate  (cytosol)
   Genes: 1169376.3.4865_5.peg
   Rhea 20016; KEGG R01397; MetaNetX MNXR96080

3. Dihydroorotase, EC 3.5.2.3
   (S)-dihydroorotate + H2O <=> N-Carbamoyl-L-aspartate + H+  (cytosol)
   Genes: 1169376.3.1202_6.peg
   Rhea 24299; KEGG R01993; MetaNetX MNXR97428

4. CTP Synthase (Glutamine), EC 6.3.4.2
   ATP + L-glutamine + H2O + UTP => ADP + CTP + L-glutamate + 2 H+ + phosphate  (cytosol)
   Genes: 1169376.3.3203_19.peg
   Rhea 26429; KEGG R00573; MetaNetX MNXR96945

5. dihydoorotic acid dehydrogenase (quinone8), EC 1.3.5.2
   (S)-dihydroorotate + Ubiquinone-8 => Orotate + Ubiquinol-8  (cytosol)
   Genes: 1169376.3.1055_7.peg
   MetaNetX MNXR68704

6. Orotidine-5-phosphate pyrophosphate phosphoribosyltransferase, EC 2.4.2.10
   Orotate + 5-Phospho-alpha-D-ribose 1-diphosphate => Orotidine 5-phosphate + Diphosphate  (cytosol)
   Genes: 1169376.3.4195_13.peg
   MetaNetX MNXR69599

7. Orotidine-5-Phosphate Decarboxylase, EC 4.1.1.23
   H+ + Orotidine 5-phosphate => CO2 + UMP  (cytosol)
   Genes: 1169376.3.1503_14.peg
   Rhea 11599; KEGG R00965; MetaNetX MNXR102190

8. dihydroorotic acid (menaquinone-8), EC 1.3.5.2
   (S)-dihydroorotate + Menaquinone 8 => Menaquinol 8 + Orotate  (cytosol)
   Genes: 1169376.3.1055_7.peg
   MetaNetX MNXR26702

9. Uridine Kinase (ATP:Uridine), EC 2.7.1.213, 2.7.1.48
   ATP + Uridine => ADP + H+ + UMP  (cytosol)
   Genes: WIC_RS13185 or WP_001295424.1 or (WIC_RS09465 or WP_000808387.1)
   KEGG R00964; MetaNetX MNXR105162

10. cytidine kinase (dCTP:Cytidine), EC 2.7.1.48
   Cytidine + dCTP => CMP + dCDP + H+  (cytosol)
   Genes: WIC_RS13185 or (WIC_RS09465 or WP_000808387.1)
   MetaNetX MNXR73903

11. cytidine kinase (dUTP:Cytidine), EC 2.7.1.48
   Cytidine + dUTP => CMP + dUDP + H+  (cytosol)
   Genes: WIC_RS13185 or (WIC_RS09465 or WP_000808387.1)
   MetaNetX MNXR73904

12. cytidine kinase (dATP:Cytidine), EC 2.7.1.48
   Cytidine + dATP => CMP + dADP + H+  (cytosol)
   Genes: WIC_RS13185 or (WP_000808387.1 or WIC_RS09465)
   MetaNetX MNXR59265

13. cytidine kinase (dGTP:Cytidine), EC 2.7.1.48
   Cytidine + dGTP => CMP + dGDP + H+  (cytosol)
   Genes: WIC_RS13185 or (WP_000808387.1 or WIC_RS09465)
   MetaNetX MNXR73843

14. cytidine kinase (dTTP:Cytidine), EC 2.7.1.48
   Cytidine + dTTP => CMP + dTDP + H+  (cytosol)
   Genes: WIC_RS13185 or (WIC_RS09465 or WP_000808387.1)
   MetaNetX MNXR73844

15. uridine kinase (GTP:Uridine), EC 2.7.1.48
   GTP + Uridine => GDP + H+ + UMP  (cytosol)
   Genes: WIC_RS13185 or WP_001295424.1 or (WIC_RS09465 or WP_000808387.1)
   KEGG R00968; MetaNetX MNXR105163

16. uridine kinase (ITP:Uridine), EC 2.7.1.48
   ITP(3-) + Uridine => H+ + IDP(3-) + UMP  (cytosol)
   Genes: WIC_RS13185 or WP_001295424.1 or (WIC_RS09465 or WP_000808387.1)
   KEGG R00970; MetaNetX MNXR105164

17. uridine kinase (UTP:Uridine), EC 2.7.1.48
   Uridine + UTP => H+ + UDP + UMP  (cytosol)
   Genes: WIC_RS13185 or (WIC_RS09465 or WP_000808387.1)
   MetaNetX MNXR73712

18. uridine kinase (dCTP:Uridine), EC 2.7.1.48
   dCTP + Uridine => dCDP + H+ + UMP  (cytosol)
   Genes: WIC_RS13185 or (WP_000808387.1 or WIC_RS09465)
   MetaNetX MNXR73895

19. uridine kinase (dUTP:Uridine), EC 2.7.1.48
   dUTP + Uridine => dUDP + H+ + UMP  (cytosol)
   Genes: WIC_RS13185 or (WIC_RS09465 or WP_000808387.1)
   MetaNetX MNXR73896

20. uridine kinase (dATP:Uridine), EC 2.7.1.48
   dATP + Uridine => dADP + H+ + UMP  (cytosol)
   Genes: WIC_RS13185 or (WIC_RS09465 or WP_000808387.1)
   MetaNetX MNXR59266

21. uridine kinase (dGTP:Uridine), EC 2.7.1.48
   dGTP + Uridine => dGDP + H+ + UMP  (cytosol)
   Genes: WIC_RS13185 or (WP_000808387.1 or WIC_RS09465)
   MetaNetX MNXR73814

22. uridine kinase (dTTP:Uridine), EC 2.7.1.48
   dTTP + Uridine => dTDP + H+ + UMP  (cytosol)
   Genes: WIC_RS13185 or (WIC_RS09465 or WP_000808387.1)
   MetaNetX MNXR73845

23. yUMP synthetase, EC 4.2.1.70
   alpha-D-Ribose 5-phosphate + uracil <=> H2O + Pseudouridine 5-phosphate  (cytosol)
   Genes: (WIC_RS11755 and WIC_RS07365) or (WIC_RS10430 and WIC_RS18345 and WIC_RS17630 and WIC_RS12355 and (WIC_RS18635 or WP_000846343.1) and WIC_RS24205)
   MetaNetX MNXR70083

Genes: 1169376.3.4865_5.peg, 1169376.3.68_4.peg, 1169376.3.69_1.peg, 1169376.3.3203_19.peg, 1169376.3.1055_7.peg, 1169376.3.1202_6.peg, 1169376.3.1503_14.peg, 1169376.3.4195_13.peg, WIC_RS13185, WP_001295424.1, WIC_RS09465, WP_000808387.1, WIC_RS11755, WIC_RS07365, WIC_RS10430, WIC_RS18345, WIC_RS17630, WIC_RS12355, WIC_RS18635, WP_000846343.1, WIC_RS24205

Subsystem: Pyrimidine synthesis